One subsystem of L_lactis_310 (DriesClose/Validation-PaRMMoSaHN), a genome-scale metabolic model of an organism or community that the file does not name: 19 reactions and 5 genes.

- H2O + Adenosine → Adenine + D-Ribose in the cytosol. Adenosine ribohydrolase (EC 3.2.2.1), encoded by MAHDIM_07145. KEGG R01245; MetaNetX MNXR95459.
- H2O + Xanthosine ⇌ D-Ribose + XAN in the cytosol. Xanthosine ribohydrolase (EC 3.2.2.1), encoded by MAHDIM_07145. KEGG R02143; MetaNetX MNXR105245.
- H2O + Nebularine ⇌ D-Ribose + Purine in the cytosol. N-D-ribosylpurine ribohydrolase (EC 3.2.2.1), encoded by MAHDIM_07145. KEGG R02341; MetaNetX MNXR107451.
- H2O + Nebularine ⇌ Purine + beta-D-Ribofuranose in the cytosol. N-D-ribosylpurine ribohydrolase (EC 3.2.2.1), encoded by MAHDIM_07145.
- H2O + Adenosine ⇌ Adenine + beta-D-Ribofuranose in the cytosol. Adenosine ribohydrolase (EC 3.2.2.1), encoded by MAHDIM_07145.
- PRPP + Adenine → PPi + H+ + AMP in the cytosol. AMP:diphosphate phospho-D-ribosyltransferase (EC 2.4.2.7), encoded by MAHDIM_00525 or MAHDIM_03675 or MAHDIM_08255. KEGG R00190; MetaNetX MNXR95482.
- H2O + Guanosine ⇌ Guanine + beta-D-Ribofuranose in the cytosol. Guanosine ribohydrolase (EC 3.2.2.1), encoded by MAHDIM_07145.
- PRPP + Guanine → PPi + H+ + GMP in the cytosol. GMP:diphosphate 5-phospho-alpha-D-ribosyltransferase (EC 2.4.2.7), encoded by MAHDIM_00525 or MAHDIM_03675 or MAHDIM_06525 or MAHDIM_08255. KEGG R01229; MetaNetX MNXR100409.
- H2O + Inosine ⇌ HYXN + beta-D-Ribofuranose in the cytosol. Inosine ribohydrolase (EC 3.2.2.1), encoded by MAHDIM_07145.
- PRPP + HYXN → PPi + H+ + IMP in the cytosol. IMP:diphosphate phospho-D-ribosyltransferase (EC 2.4.2.8), encoded by MAHDIM_00525 or MAHDIM_08255. KEGG R01132; MetaNetX MNXR100752.
- H2O + Xanthosine ⇌ XAN + beta-D-Ribofuranose in the cytosol. Xanthosine ribohydrolase (EC 3.2.2.1), encoded by MAHDIM_07145.
- PRPP + XAN → PPi + H+ + XMP in the cytosol. XMP:pyrophosphate phosphoribosyltransferase (EC 2.4.2.22), encoded by MAHDIM_00525 or MAHDIM_06525 or MAHDIM_08255. KEGG R02142; MetaNetX MNXR105243.
- H2O + N-Ribosylnicotinamide → H+ + D-Ribose + Nicotinamide in the cytosol. N-Ribosylnicotinamide ribohydrolase (EC 3.2.2.1), encoded by MAHDIM_07145. KEGG R01273; MetaNetX MNXR106899.
- H2O + Guanosine → D-Ribose + Guanine in the cytosol. Guanosine ribohydrolase (EC 3.2.2.1), encoded by MAHDIM_07145. KEGG R01677; MetaNetX MNXR100392.
- H2O + Inosine → D-Ribose + HYXN in the cytosol. Inosine ribohydrolase (EC 3.2.2.1), encoded by MAHDIM_07145. KEGG R01770; MetaNetX MNXR100844.
- PRPP + Mercaptopurine ⇌ PPi + 6-Thioinosine 5'-monophosphate in the cytosol. 6-thioinosine 5'-monophosphate:diphosphate phospho-D-ribosyltransferase (EC 2.4.2.8), encoded by MAHDIM_00525 or MAHDIM_08255. KEGG R08237; MetaNetX MNXR95099.
- PRPP + 6-Methylmercaptopurine → PPi + 6-Methylthioinosine-5'-monophosphate in the cytosol. 6-methylthiopurine 5'-monophosphate ribonucleotide:diphosphate phospho-D-ribosyltransferase (EC 2.4.2.8), encoded by MAHDIM_00525 or MAHDIM_08255. KEGG R08238; MetaNetX MNXR111796.
- PRPP + Thioguanine ⇌ PPi + 6-Thioguanosine monophosphate in the cytosol. 6-thioguanosine monophosphate:diphosphate phospho-D-ribosyltransferase (EC 2.4.2.8), encoded by MAHDIM_00525 or MAHDIM_08255. KEGG R08245; MetaNetX MNXR104799.
- H2O + N-Ribosylnicotinamide → H+ + Nicotinamide + beta-D-Ribofuranose in the cytosol. N-ribosylnicotinamide ribohydrolase (EC 3.2.2.1), encoded by MAHDIM_07145.

Genes: MAHDIM_00525, MAHDIM_03675, MAHDIM_08255, MAHDIM_06525, MAHDIM_07145

Subsystem: guanine and guanosine salvage II